# alpha-Linolenic acid metabolism - Aquimarina sp. AD1
KEGG pathway aqa00592
Organism: Aquimarina sp. AD1 (Prokaryotes > Bacteria > Bacteroidota > Aquimarina)
Genes are placed on KEGG's reference pathway by orthology. The organism may not use every step.
Class: Metabolism > Lipid metabolism

[Reactions]
OPC8-CoA => trans-2-Enoyl-OPC8-CoA. OPC8-CoA + FAD <=> trans-2-Enoyl-OPC8-CoA + FADH2 (R07888, EC 1.3.3.6). Catalysed by acyl-CoA oxidase: D1815_01800.
3-Oxo-OPC8-CoA => OPC6-CoA. OPC6-CoA + Acetyl-CoA <=> CoA + 3-Oxo-OPC8-CoA (R07891, EC 2.3.1.16). Catalysed by acetyl-CoA acyltransferase: D1815_00730.
OPC6-CoA => trans-2-Enoyl-OPC6-CoA. OPC6-CoA + FAD <=> trans-2-Enoyl-OPC6-CoA + FADH2 (R07892, EC 1.3.3.6). Catalysed by acyl-CoA oxidase: D1815_01800.
3-Oxo-OPC6-CoA => OPC4-CoA. OPC4-CoA + Acetyl-CoA <=> CoA + 3-Oxo-OPC6-CoA (R07895, EC 2.3.1.16). Catalysed by acetyl-CoA acyltransferase: D1815_00730.
OPC4-CoA => trans-2-Enoyl-OPC4-CoA. OPC4-CoA + FAD <=> trans-2-Enoyl-OPC4-CoA + FADH2 (R07896, EC 1.3.3.6). Catalysed by acyl-CoA oxidase: D1815_01800.
3-Oxo-OPC4-CoA => (+)-7-Isojasmonic acid CoA. (+)-7-Isojasmonic acid CoA + Acetyl-CoA <=> CoA + 3-Oxo-OPC4-CoA (R07899, EC 2.3.1.16). Catalysed by acetyl-CoA acyltransferase: D1815_00730.
Phosphatidylcholine => (9Z,12Z,15Z)-Octadecatrienoic acid. Phosphatidylcholine + H2O <=> 1-Acyl-sn-glycero-3-phosphocholine + (9Z,12Z,15Z)-Octadecatrienoic acid (R07859, EC 3.1.1.4). Catalysed by phospholipase A1/A2: D1815_04955.
Phosphatidylcholine => (9Z,12Z,15Z)-Octadecatrienoic acid. Phosphatidylcholine + H2O <=> 2-Acyl-sn-glycero-3-phosphocholine + (9Z,12Z,15Z)-Octadecatrienoic acid (R07860, EC 3.1.1.32). Catalysed by phospholipase A1/A2: D1815_04955.
